AGORA2 Dorea nov ERR2230118: Tyrosine metabolism
Organism: Dorea nov ERR2230118
3 reactions and 5 genes.

1. prephenate dehydrogenase, EC 1.3.1.12
   NAD+ + Prephenate -> 3-(4-hydroxyphenyl)pyruvate + CO2 + NADH  (cytosol)
   Genes: ERR2230118.contigs.RAST.CDS.2575
   MetaNetX MNXR4402

2. Tyrosine Transaminase, EC 2.6.1.1, 2.6.1.5, 2.6.1.57, 2.6.1.9
   2-Oxoglutarate + L-tyrosine <-> 3-(4-hydroxyphenyl)pyruvate + L-glutamate  (cytosol)
   Genes: (ERR2230118.contigs.RAST.CDS.1957 or ERR2230118.contigs.RAST.CDS.713 or ERR2230118.contigs.RAST.CDS.2036) or ERR2230118.contigs.RAST.CDS.1957 or (ERR2230118.contigs.RAST.CDS.1956 and unknown gene)
   KEGG R00734; MetaNetX MNXR105000

3. PrephenateNADP+ oxidoreductase(decarboxylating), EC 1.3.1.13
   NADP+ + Prephenate -> 3-(4-hydroxyphenyl)pyruvate + CO2 + NADPH  (cytosol)
   Genes: ERR2230118.contigs.RAST.CDS.2575
   MetaNetX MNXR4403